model_acaldus_new (ruirnunes/MicrobialCommunity): Pyruvate metabolism
Organism: an organism or community that the file does not name
17 reactions and 23 genes.

reaction | equation | compartment | EC | gene rule | PMID
ATP + Acetate <=> Diphosphate + Acetyl adenylate | Acetate + ATP ⇌ Diphosphate + Acetyl adenylate | inside | 6.2.1.1 | AEK58177 | -
Acetyl adenylate + CoA <=> AMP + Acetyl-CoA | Acetyl adenylate + CoA ⇌ AMP + Acetyl-CoA | inside | 6.2.1.1 | AEK58177 | -
ATP + Acetyl-CoA + HCO3- <=> ADP + Orthophosphate + Malonyl-CoA | ATP + HCO3- + Acetyl-CoA ⇌ ADP + Malonyl-CoA + Orthophosphate | inside | 6.4.1.2 | AEK59518 | -
alpha-Isopropylmalate + CoA <=> Acetyl-CoA + 3-Methyl-2-oxobutanoic acid + H2O | alpha-Isopropylmalate + CoA ⇌ H2O + 3-Methyl-2-oxobutanoic acid + Acetyl-CoA | inside | 2.3.3.13 | AEK59051 | -
Acetyl-CoA + Orthophosphate <=> CoA + Acetyl phosphate | Orthophosphate + Acetyl-CoA ⇌ Acetyl phosphate + CoA | inside | 2.3.1.8 | AEK58183 | -
ATP + Acetate <=> ADP + Acetyl phosphate | Acetate + ATP ⇌ ADP + Acetyl phosphate | inside | 2.7.2.1, 2.7.2.15 | AEK57973 | -
(R)-S-Lactoylglutathione <=> Glutathione + Methylglyoxal | (R)-S-Lactoylglutathione ⇌ Methylglyoxal + Glutathione | inside | 4.4.1.5 | AEK59102 | -
(R)-Lactaldehyde + NAD+ <=> Methylglyoxal + NADH + H+ | (R)-Lactaldehyde + NAD+ ⇌ H+ + Methylglyoxal + NADH | inside | 1.1.1.78, 1.1.1.79 | AEK57134 | -
Oxaloacetate <=> Pyruvate + CO2 | Oxaloacetate ⇌ Pyruvate + CO2 | inside | 1.1.1.38, 1.1.1.40, 4.1.1.112 | AEK57463 | -
(S)-Malate + NADP+ <=> Pyruvate + CO2 + NADPH + H+ | NADP+ + (S)-Malate ⇌ H+ + NADPH + Pyruvate + CO2 | inside | 1.1.1.40 | AEK57463 | -
ATP + Pyruvate + H2O <=> AMP + Phosphoenolpyruvate + Orthophosphate | H2O + ATP + Pyruvate ⇌ Phosphoenolpyruvate + AMP + Orthophosphate | inside | 2.7.9.2 | AEK57979 | -
Orthophosphate + Oxaloacetate <=> H2O + Phosphoenolpyruvate + CO2 | Orthophosphate + Oxaloacetate ⇌ H2O + Phosphoenolpyruvate + CO2 | inside | 4.1.1.31 | AEK58439 | -
ATP + Pyruvate <=> ADP + Phosphoenolpyruvate | ATP + Pyruvate ⇌ Phosphoenolpyruvate + ADP | inside | 2.7.1.40 | AEK58179 or AEK59210 or AEK56725 | -
(R)-Lactate + NAD+ <=> Pyruvate + NADH + H+ | NAD+ + (R)-Lactate ⇌ H+ + NADH + Pyruvate | inside | 1.1.1.28 | AEK57737 | -
Pyruvate + Thiamin diphosphate <=> 2-(alpha-Hydroxyethyl)thiamine diphosphate + CO2 | Thiamin diphosphate + Pyruvate ⇌ 2-(alpha-Hydroxyethyl)thiamine diphosphate + CO2 | inside | 4.1.1.1, 2.2.1.6, 1.2.4.1 | AEK57975 or AEK58414 or AEK58413 or AEK56930 or AEK56931 or AEK57976 | -
(R)-Lactate + 2 Ferricytochrome c <=> Pyruvate + 2 Ferrocytochrome c + 2 H+ | 2 Ferricytochrome c + (R)-Lactate ⇌ 2 H+ + 2 Ferrocytochrome c + Pyruvate | inside | 1.1.2.4 | AEK59411 or AEK59062 | -
(S)-Malate <=> Fumarate + H2O | (S)-Malate ⇌ H2O + Fumarate | inside | 4.2.1.2 | AEK57060 | -